Methylocella (SergioBordel/ModelsMethanotrophs): Starch and sucrose metabolism
Organism: an organism or community that the file does not name
8 reactions and 6 genes.
The model file names no subsystems; reactions are grouped by the subsystem or pathway that their identifiers have in BiGG, VMH, KEGG or MetaCyc, so a group may be only a fragment of its pathway.

- ATP + Glucose-1-phosphate -> PPi + ADPglucose in the cytosol_0. ATP alpha D glucose 1 phosphate adenylyltransferase (EC 2.7.7.27), encoded by 6666666_._455589_._peg_._245.
- Maltose <-> TRHL in the cytosol_0. Maltose alpha-D-glucosylmutase (EC 5.4.99.16), encoded by 6666666_._455589_._peg_._4517.
- UDPglucuronate <-> UDPgalacturonate in the cytosol_0. UDPglucuronate 4-epimerase (EC 5.1.3.6), encoded by 6666666_._455589_._peg_._3391.
- H2O + Trehalose 6-phosphate -> Phosphate + TRHL in the cytosol_0. Trehalose-6-phosphate phosphohydrolase (EC 3.1.3.12), encoded by 6666666_._455589_._peg_._229.
- Maltose + Amylotriose <-> D-Glucose + Maltotetraose in the cytosol_0. Amylomaltase (maltotriose) (EC 2.4.1.25, 2.4.1.8, 3.2.1.20), encoded by 6666666_._455589_._peg_._242.
- Maltose + Maltotetraose <-> D-Glucose + Maltopentaose in the cytosol_0. Amylomaltase (maltotetraose) (EC 2.4.1.25, 2.4.1.8, 3.2.1.20), encoded by 6666666_._455589_._peg_._242.
- Maltose + Maltopentaose <-> D-Glucose + Maltohexaose in the cytosol_0. Amylomaltase (maltopentaose) (EC 2.4.1.25, 2.4.1.8, 3.2.1.20), encoded by 6666666_._455589_._peg_._242.
- H2O + 6-Phosphosucrose <-> D-glucose-6-phosphate + D-Fructose in the cytosol_0. Sucrose 6-phosphate fructohydrolase (EC 3.2.1.26), encoded by 6666666_._455589_._peg_._465.